One subsystem of ipbe_liver_stanway2019 (maureencarey/paradigm), a genome-scale metabolic model of an organism or community that the file does not name: 7 reactions and 3 genes.

1. ATP:shikimate 3-phosphotransferase, EC 2.7.1.71
   ATP + Shikimate → ADP + Shikimate 3-phosphate  (cytosol)
   Genes: putative_PBANKA_0304000

2. Phosphoenolpyruvate:3-phosphoshikimate 5-O-(1-carboxyvinyl)-transferase, EC 2.5.1.19
   Phosphoenolpyruvate + Shikimate 3-phosphate ⇌ Orthophosphate + H+ + 5-O-(1-Carboxyvinyl)-3-phosphoshikimate  (cytosol)
   Genes: putative_PBANKA_0304000

3. 5-O-(1-Carboxyvinyl)-3-phosphoshikimate phosphate-lyase (chorismate-forming), EC 4.2.3.5
   5-O-(1-Carboxyvinyl)-3-phosphoshikimate ⇌ Orthophosphate + H+ + Chorismate  (cytosol)
   Genes: PBANKA_1121900

4. Shikimate:NADP+ 3-oxidoreductase, EC 1.1.1.25, 1.1.1.282
   NADP+ + Shikimate ⇌ NADPH + H+ + 3-Dehydroshikimate  (cytosol)
   Genes: putative_PBANKA_0304000 or putative_PBANKA_1308500

5. 3-Dehydroquinate hydro-lyase, EC 4.2.1.10
   3-Dehydroquinate ⇌ H2O + 3-Dehydroshikimate  (cytosol)
   Genes: putative_PBANKA_0304000

6. Phosphoenolpyruvate:D-erythrose-4-phosphate C-(1-carboxyvinyl)transferase (phosphate hydrolysing, 2-carboxy-2-oxoethyl-forming), EC 2.5.1.54
   H2O + Phosphoenolpyruvate + D-Erythrose 4-phosphate ⇌ Orthophosphate + H+ + 2-Dehydro-3-deoxy-D-arabino-heptonate 7-phosphate  (cytosol)

7. 2-Dehydro-3-deoxy-D-arabino-heptonate 7-phosphate phosphate-lyase (cyclyzing), EC 4.2.3.4
   2-Dehydro-3-deoxy-D-arabino-heptonate 7-phosphate ⇌ Orthophosphate + H+ + 3-Dehydroquinate  (cytosol)
   Genes: putative_PBANKA_0304000

Genes: PBANKA_1121900, putative_PBANKA_0304000, putative_PBANKA_1308500

Subsystem: Shikimate pathway